A KEGG organism pathway
Organism: Rhizobium lentis (Prokaryotes > Bacteria > Alphaproteobacteria > Rhizobium)
Derived from the reference map by orthology, which does not show that the pathway is active here.

## Reaction sequence 1
(1) Acetyl-[acyl-carrier protein] + Malonyl-[acyl-carrier protein] => Acetoacetyl-[acp]. Acetyl-[acyl-carrier protein] + Malonyl-[acyl-carrier protein] <=> Acetoacetyl-[acp] + CO2 + Acyl-carrier protein (R04355, EC 2.3.1.179, 2.3.1.41). Catalysed by 3-oxoacyl-[acyl-carrier-protein] synthase I: fabB (J0663_09215), J0663_28835; 3-oxoacyl-[acyl-carrier-protein] synthase II: fabF (J0663_16160), fabF (J0663_20010), J0663_21970, J0663_21975.
(2) Acetoacetyl-[acp] => (3R)-3-Hydroxybutanoyl-[acyl-carrier protein]. (3R)-3-Hydroxybutanoyl-[acyl-carrier protein] + NADP+ <=> Acetoacetyl-[acp] + NADPH + H+ (R04533, EC 1.1.1.100). Catalysed by 3-oxoacyl-[acyl-carrier protein] reductase: J0663_02845, J0663_04495, J0663_07275, J0663_13920, J0663_15350, fabG (J0663_16150), J0663_22330, J0663_24755, J0663_25835, J0663_27880, J0663_29965.
(3) (3R)-3-Hydroxybutanoyl-[acyl-carrier protein] => But-2-enoyl-[acyl-carrier protein]. (3R)-3-Hydroxybutanoyl-[acyl-carrier protein] <=> But-2-enoyl-[acyl-carrier protein] + H2O (R04428, EC 4.2.1.59). Catalysed by 3-hydroxyacyl-[acyl-carrier protein] dehydratase / trans-2-decenoyl-[acyl-carrier protein] isomerase: fabA (J0663_09210); 3-hydroxyacyl-[acyl-carrier-protein] dehydratase: fabZ (J0663_19010), J0663_21980.
(4) But-2-enoyl-[acyl-carrier protein] => Butyryl-[acp]. Butyryl-[acp] + NAD+ <=> But-2-enoyl-[acyl-carrier protein] + NADH + H+ (R04429, EC 1.3.1.9). Catalysed by enoyl-[acyl-carrier protein] reductase I: fabI (J0663_09220), fabI (J0663_13390), fabI (J0663_17850). Alternatively: Butyryl-[acp] + NADP+ <=> But-2-enoyl-[acyl-carrier protein] + NADPH + H+ (R04430, EC 1.3.1.10). Catalysed by enoyl-[acyl-carrier protein] reductase I: fabI.
(5) Butyryl-[acp] + Malonyl-[acyl-carrier protein] => 3-Oxohexanoyl-[acp]. Butyryl-[acp] + Malonyl-[acyl-carrier protein] <=> 3-Oxohexanoyl-[acp] + CO2 + Acyl-carrier protein (R04952, EC 2.3.1.179, 2.3.1.41). Catalysed by 3-oxoacyl-[acyl-carrier-protein] synthase I: fabB, J0663_28835; 3-oxoacyl-[acyl-carrier-protein] synthase II: fabF, J0663_21970, J0663_21975.
(6) 3-Oxohexanoyl-[acp] => (3R)-3-Hydroxyhexanoyl-[acyl-carrier protein]. (3R)-3-Hydroxyhexanoyl-[acyl-carrier protein] + NADP+ <=> 3-Oxohexanoyl-[acp] + NADPH + H+ (R04953, EC 1.1.1.100). Catalysed by 3-oxoacyl-[acyl-carrier protein] reductase: J0663_02845, J0663_04495, J0663_07275, J0663_13920, J0663_15350, fabG, J0663_22330, J0663_24755, J0663_25835, J0663_27880, J0663_29965.
(7) (3R)-3-Hydroxyhexanoyl-[acyl-carrier protein] => trans-Hex-2-enoyl-[acp]. (3R)-3-Hydroxyhexanoyl-[acyl-carrier protein] <=> trans-Hex-2-enoyl-[acp] + H2O (R04954, EC 4.2.1.59). Catalysed by 3-hydroxyacyl-[acyl-carrier protein] dehydratase / trans-2-decenoyl-[acyl-carrier protein] isomerase: fabA; 3-hydroxyacyl-[acyl-carrier-protein] dehydratase: fabZ, J0663_21980.
(8) trans-Hex-2-enoyl-[acp] => Hexanoyl-[acp]. Hexanoyl-[acp] + NAD+ <=> trans-Hex-2-enoyl-[acp] + NADH + H+ (R04955, EC 1.3.1.9). Catalysed by enoyl-[acyl-carrier protein] reductase I: fabI. Alternatively: Hexanoyl-[acp] + NADP+ <=> trans-Hex-2-enoyl-[acp] + NADPH + H+ (R04956, EC 1.3.1.10). Catalysed by enoyl-[acyl-carrier protein] reductase I: fabI.
(9) Hexanoyl-[acp] + Malonyl-[acyl-carrier protein] => 3-Oxooctanoyl-[acp]. Hexanoyl-[acp] + Malonyl-[acyl-carrier protein] <=> 3-Oxooctanoyl-[acp] + CO2 + Acyl-carrier protein (R04957, EC 2.3.1.179, 2.3.1.41). Catalysed by 3-oxoacyl-[acyl-carrier-protein] synthase I: fabB, J0663_28835; 3-oxoacyl-[acyl-carrier-protein] synthase II: fabF, J0663_21970, J0663_21975.
(10) 3-Oxooctanoyl-[acp] => (3R)-3-Hydroxyoctanoyl-[acyl-carrier protein]. (3R)-3-Hydroxyoctanoyl-[acyl-carrier protein] + NADP+ <=> 3-Oxooctanoyl-[acp] + NADPH + H+ (R04536, EC 1.1.1.100). Catalysed by 3-oxoacyl-[acyl-carrier protein] reductase: J0663_02845, J0663_04495, J0663_07275, J0663_13920, J0663_15350, fabG, J0663_22330, J0663_24755, J0663_25835, J0663_27880, J0663_29965.
(11) (3R)-3-Hydroxyoctanoyl-[acyl-carrier protein] => trans-Oct-2-enoyl-[acp]. (3R)-3-Hydroxyoctanoyl-[acyl-carrier protein] <=> trans-Oct-2-enoyl-[acp] + H2O (R04537, EC 4.2.1.59). Catalysed by 3-hydroxyacyl-[acyl-carrier protein] dehydratase / trans-2-decenoyl-[acyl-carrier protein] isomerase: fabA; 3-hydroxyacyl-[acyl-carrier-protein] dehydratase: fabZ, J0663_21980.
(12) trans-Oct-2-enoyl-[acp] => Octanoyl-[acp]. Octanoyl-[acp] + NAD+ <=> trans-Oct-2-enoyl-[acp] + NADH + H+ (R04958, EC 1.3.1.9). Catalysed by enoyl-[acyl-carrier protein] reductase I: fabI. Alternatively: Octanoyl-[acp] + NADP+ <=> trans-Oct-2-enoyl-[acp] + NADPH + H+ (R04959, EC 1.3.1.10). Catalysed by enoyl-[acyl-carrier protein] reductase I: fabI.
(13) Octanoyl-[acp] + Malonyl-[acyl-carrier protein] => 3-Oxodecanoyl-[acp]. Octanoyl-[acp] + Malonyl-[acyl-carrier protein] <=> 3-Oxodecanoyl-[acp] + CO2 + Acyl-carrier protein (R04960, EC 2.3.1.179, 2.3.1.41). Catalysed by 3-oxoacyl-[acyl-carrier-protein] synthase I: fabB, J0663_28835; 3-oxoacyl-[acyl-carrier-protein] synthase II: fabF, J0663_21970, J0663_21975.
(14) 3-Oxodecanoyl-[acp] => (3R)-3-Hydroxydecanoyl-[acyl-carrier protein]. (3R)-3-Hydroxydecanoyl-[acyl-carrier protein] + NADP+ <=> 3-Oxodecanoyl-[acp] + NADPH (R04534, EC 1.1.1.100). Catalysed by 3-oxoacyl-[acyl-carrier protein] reductase: J0663_02845, J0663_04495, J0663_07275, J0663_13920, J0663_15350, fabG, J0663_22330, J0663_24755, J0663_25835, J0663_27880, J0663_29965.
(15) (3R)-3-Hydroxydecanoyl-[acyl-carrier protein] => trans-Dec-2-enoyl-[acp]. (3R)-3-Hydroxydecanoyl-[acyl-carrier protein] <=> trans-Dec-2-enoyl-[acp] + H2O (R04535, EC 4.2.1.59). Catalysed by 3-hydroxyacyl-[acyl-carrier protein] dehydratase / trans-2-decenoyl-[acyl-carrier protein] isomerase: fabA; 3-hydroxyacyl-[acyl-carrier-protein] dehydratase: fabZ, J0663_21980.
(16) trans-Dec-2-enoyl-[acp] => Decanoyl-[acp]. Decanoyl-[acp] + NAD+ <=> trans-Dec-2-enoyl-[acp] + NADH + H+ (R04961, EC 1.3.1.9). Catalysed by enoyl-[acyl-carrier protein] reductase I: fabI. Alternatively: Decanoyl-[acp] + NADP+ <=> trans-Dec-2-enoyl-[acp] + NADPH + H+ (R04962, EC 1.3.1.10). Catalysed by enoyl-[acyl-carrier protein] reductase I: fabI.
(17) Decanoyl-[acp] + Malonyl-[acyl-carrier protein] => 3-Oxododecanoyl-[acp]. Decanoyl-[acp] + Malonyl-[acyl-carrier protein] <=> 3-Oxododecanoyl-[acp] + CO2 + Acyl-carrier protein (R04963, EC 2.3.1.179, 2.3.1.41). Catalysed by 3-oxoacyl-[acyl-carrier-protein] synthase I: fabB, J0663_28835; 3-oxoacyl-[acyl-carrier-protein] synthase II: fabF, J0663_21970, J0663_21975.
(18) 3-Oxododecanoyl-[acp] => (3R)-3-Hydroxydodecanoyl-[acyl-carrier protein]. (3R)-3-Hydroxydodecanoyl-[acyl-carrier protein] + NADP+ <=> 3-Oxododecanoyl-[acp] + NADPH + H+ (R04964, EC 1.1.1.100). Catalysed by 3-oxoacyl-[acyl-carrier protein] reductase: J0663_02845, J0663_04495, J0663_07275, J0663_13920, J0663_15350, fabG, J0663_22330, J0663_24755, J0663_25835, J0663_27880, J0663_29965.
(19) (3R)-3-Hydroxydodecanoyl-[acyl-carrier protein] => trans-Dodec-2-enoyl-[acp]. (3R)-3-Hydroxydodecanoyl-[acyl-carrier protein] <=> trans-Dodec-2-enoyl-[acp] + H2O (R04965, EC 4.2.1.59). Catalysed by 3-hydroxyacyl-[acyl-carrier protein] dehydratase / trans-2-decenoyl-[acyl-carrier protein] isomerase: fabA; 3-hydroxyacyl-[acyl-carrier-protein] dehydratase: fabZ, J0663_21980.
(20) trans-Dodec-2-enoyl-[acp] => Dodecanoyl-[acyl-carrier protein]. Dodecanoyl-[acyl-carrier protein] + NAD+ <=> trans-Dodec-2-enoyl-[acp] + NADH + H+ (R04724, EC 1.3.1.9). Catalysed by enoyl-[acyl-carrier protein] reductase I: fabI. Alternatively: Dodecanoyl-[acyl-carrier protein] + NADP+ <=> trans-Dodec-2-enoyl-[acp] + NADPH + H+ (R04725, EC 1.3.1.10). Catalysed by enoyl-[acyl-carrier protein] reductase I: fabI.
(21) Dodecanoyl-[acyl-carrier protein] + Malonyl-[acyl-carrier protein] => 3-Oxotetradecanoyl-[acp]. Dodecanoyl-[acyl-carrier protein] + Malonyl-[acyl-carrier protein] <=> 3-Oxotetradecanoyl-[acp] + CO2 + Acyl-carrier protein (R04726, EC 2.3.1.179, 2.3.1.41). Catalysed by 3-oxoacyl-[acyl-carrier-protein] synthase I: fabB, J0663_28835; 3-oxoacyl-[acyl-carrier-protein] synthase II: fabF, J0663_21970, J0663_21975.
(22) 3-Oxotetradecanoyl-[acp] => (3R)-3-Hydroxytetradecanoyl-[acyl-carrier protein]. (3R)-3-Hydroxytetradecanoyl-[acyl-carrier protein] + NADP+ <=> 3-Oxotetradecanoyl-[acp] + NADPH + H+ (R04566, EC 1.1.1.100). Catalysed by 3-oxoacyl-[acyl-carrier protein] reductase: J0663_02845, J0663_04495, J0663_07275, J0663_13920, J0663_15350, fabG, J0663_22330, J0663_24755, J0663_25835, J0663_27880, J0663_29965.
(23) (3R)-3-Hydroxytetradecanoyl-[acyl-carrier protein] => trans-Tetradec-2-enoyl-[acp]. (3R)-3-Hydroxytetradecanoyl-[acyl-carrier protein] <=> trans-Tetradec-2-enoyl-[acp] + H2O (R04568, EC 4.2.1.59). Catalysed by 3-hydroxyacyl-[acyl-carrier protein] dehydratase / trans-2-decenoyl-[acyl-carrier protein] isomerase: fabA; 3-hydroxyacyl-[acyl-carrier-protein] dehydratase: fabZ, J0663_21980.
(24) trans-Tetradec-2-enoyl-[acp] => Tetradecanoyl-[acp]. Tetradecanoyl-[acp] + NAD+ <=> trans-Tetradec-2-enoyl-[acp] + NADH + H+ (R04966, EC 1.3.1.9). Catalysed by enoyl-[acyl-carrier protein] reductase I: fabI. Alternatively: Tetradecanoyl-[acp] + NADP+ <=> trans-Tetradec-2-enoyl-[acp] + NADPH + H+ (R04967, EC 1.3.1.10). Catalysed by enoyl-[acyl-carrier protein] reductase I: fabI.
(25) Tetradecanoyl-[acp] + Malonyl-[acyl-carrier protein] => 3-Oxohexadecanoyl-[acp]. Tetradecanoyl-[acp] + Malonyl-[acyl-carrier protein] <=> 3-Oxohexadecanoyl-[acp] + CO2 + Acyl-carrier protein (R04968, EC 2.3.1.179, 2.3.1.41). Catalysed by 3-oxoacyl-[acyl-carrier-protein] synthase I: fabB, J0663_28835; 3-oxoacyl-[acyl-carrier-protein] synthase II: fabF, J0663_21970, J0663_21975.
(26) 3-Oxohexadecanoyl-[acp] => (3R)-3-Hydroxypalmitoyl-[acyl-carrier protein]. (3R)-3-Hydroxypalmitoyl-[acyl-carrier protein] + NADP+ <=> 3-Oxohexadecanoyl-[acp] + NADPH + H+ (R04543, EC 1.1.1.100). Catalysed by 3-oxoacyl-[acyl-carrier protein] reductase: J0663_02845, J0663_04495, J0663_07275, J0663_13920, J0663_15350, fabG, J0663_22330, J0663_24755, J0663_25835, J0663_27880, J0663_29965.
(27) (3R)-3-Hydroxypalmitoyl-[acyl-carrier protein] => trans-Hexadec-2-enoyl-[acp]. (3R)-3-Hydroxypalmitoyl-[acyl-carrier protein] <=> trans-Hexadec-2-enoyl-[acp] + H2O (R04544, EC 4.2.1.59). Catalysed by 3-hydroxyacyl-[acyl-carrier protein] dehydratase / trans-2-decenoyl-[acyl-carrier protein] isomerase: fabA; 3-hydroxyacyl-[acyl-carrier-protein] dehydratase: fabZ, J0663_21980.
(28) trans-Hexadec-2-enoyl-[acp] => Hexadecanoyl-[acp]. Hexadecanoyl-[acp] + NAD+ <=> trans-Hexadec-2-enoyl-[acp] + NADH + H+ (R04969, EC 1.3.1.9). Catalysed by enoyl-[acyl-carrier protein] reductase I: fabI. Alternatively: Hexadecanoyl-[acp] + NADP+ <=> trans-Hexadec-2-enoyl-[acp] + NADPH + H+ (R04970, EC 1.3.1.10). Catalysed by enoyl-[acyl-carrier protein] reductase I: fabI.

## Reaction sequence 2 (genes listed for only part of it)
(1) Palmitoyl-CoA => trans-Hexadec-2-enoyl-CoA. Palmitoyl-CoA + FAD <=> trans-Hexadec-2-enoyl-CoA + FADH2 (R01279, EC 1.3.8.7). Catalysed by acyl-CoA dehydrogenase: J0663_08230, J0663_29180.
(2) trans-Hexadec-2-enoyl-CoA <=> (S)-3-Hydroxyhexadecanoyl-CoA. (S)-3-Hydroxyhexadecanoyl-CoA <=> trans-Hexadec-2-enoyl-CoA + H2O (R04738, EC 4.2.1.17). Catalysed by enoyl-CoA hydratase: J0663_10555; 3-hydroxyacyl-CoA dehydrogenase / enoyl-CoA hydratase / 3-hydroxybutyryl-CoA epimerase: J0663_11545.
(3) (S)-3-Hydroxyhexadecanoyl-CoA <=> 3-Oxopalmitoyl-CoA. (S)-3-Hydroxyhexadecanoyl-CoA + NAD+ <=> 3-Oxopalmitoyl-CoA + NADH + H+ (R04737, EC 1.1.1.35). Catalysed by 3-hydroxyacyl-CoA dehydrogenase / enoyl-CoA hydratase / 3-hydroxybutyryl-CoA epimerase: J0663_11545.
(4) 3-Oxopalmitoyl-CoA <=> Tetradecanoyl-CoA + Acetyl-CoA. Reaction R03991. No gene is listed for this step.
(5) Tetradecanoyl-CoA => trans-Tetradec-2-enoyl-CoA. Tetradecanoyl-CoA + FAD <=> trans-Tetradec-2-enoyl-CoA + FADH2 (R03990, EC 1.3.8.7). Catalysed by acyl-CoA dehydrogenase: J0663_08230, J0663_29180.
(6) trans-Tetradec-2-enoyl-CoA <=> (S)-3-Hydroxytetradecanoyl-CoA. (S)-3-Hydroxytetradecanoyl-CoA <=> trans-Tetradec-2-enoyl-CoA + H2O (R04740, EC 4.2.1.17). Catalysed by enoyl-CoA hydratase: J0663_10555; 3-hydroxyacyl-CoA dehydrogenase / enoyl-CoA hydratase / 3-hydroxybutyryl-CoA epimerase: J0663_11545.
(7) (S)-3-Hydroxytetradecanoyl-CoA <=> 3-Oxotetradecanoyl-CoA. (S)-3-Hydroxytetradecanoyl-CoA + NAD+ <=> 3-Oxotetradecanoyl-CoA + NADH (R04739, EC 1.1.1.35). Catalysed by 3-hydroxyacyl-CoA dehydrogenase / enoyl-CoA hydratase / 3-hydroxybutyryl-CoA epimerase: J0663_11545.
(8) 3-Oxotetradecanoyl-CoA <=> Lauroyl-CoA + Acetyl-CoA. Reaction R03858. No gene is listed for this step.
(9) Lauroyl-CoA => 2-trans-Dodecenoyl-CoA. Lauroyl-CoA + FAD <=> 2-trans-Dodecenoyl-CoA + FADH2 (R03857, EC 1.3.8.7). Catalysed by acyl-CoA dehydrogenase: J0663_08230, J0663_29180.
(10) 2-trans-Dodecenoyl-CoA <=> (S)-3-Hydroxydodecanoyl-CoA. (S)-3-Hydroxydodecanoyl-CoA <=> 2-trans-Dodecenoyl-CoA + H2O (R04170, EC 4.2.1.17). Catalysed by enoyl-CoA hydratase: J0663_10555; 3-hydroxyacyl-CoA dehydrogenase / enoyl-CoA hydratase / 3-hydroxybutyryl-CoA epimerase: J0663_11545.
(11) (S)-3-Hydroxydodecanoyl-CoA <=> 3-Oxododecanoyl-CoA. (S)-3-Hydroxydodecanoyl-CoA + NAD+ <=> 3-Oxododecanoyl-CoA + NADH + H+ (R04741, EC 1.1.1.35). Catalysed by 3-hydroxyacyl-CoA dehydrogenase / enoyl-CoA hydratase / 3-hydroxybutyryl-CoA epimerase: J0663_11545.
(12) 3-Oxododecanoyl-CoA <=> Decanoyl-CoA + Acetyl-CoA. Reaction R04742. No gene is listed for this step.
(13) Decanoyl-CoA => trans-Dec-2-enoyl-CoA. Decanoyl-CoA + FAD <=> trans-Dec-2-enoyl-CoA + FADH2 (R04754, EC 1.3.8.7). Catalysed by acyl-CoA dehydrogenase: J0663_08230, J0663_29180.
(14) trans-Dec-2-enoyl-CoA <=> (S)-Hydroxydecanoyl-CoA. (S)-Hydroxydecanoyl-CoA <=> trans-Dec-2-enoyl-CoA + H2O (R04744, EC 4.2.1.17). Catalysed by enoyl-CoA hydratase: J0663_10555; 3-hydroxyacyl-CoA dehydrogenase / enoyl-CoA hydratase / 3-hydroxybutyryl-CoA epimerase: J0663_11545.
(15) (S)-Hydroxydecanoyl-CoA <=> 3-Oxodecanoyl-CoA. Reaction R04743. No gene is listed for this step.
(16) 3-Oxodecanoyl-CoA <=> Octanoyl-CoA + Acetyl-CoA. Reaction R03778. No gene is listed for this step.
(17) Octanoyl-CoA => trans-Oct-2-enoyl-CoA. Octanoyl-CoA + FAD <=> trans-Oct-2-enoyl-CoA + FADH2 (R03777, EC 1.3.8.7). Catalysed by acyl-CoA dehydrogenase: J0663_08230, J0663_29180.
(18) trans-Oct-2-enoyl-CoA <=> (S)-3-Hydroxyoctanoyl-CoA. (S)-3-Hydroxyoctanoyl-CoA <=> trans-Oct-2-enoyl-CoA + H2O (R04746, EC 4.2.1.17). Catalysed by enoyl-CoA hydratase: J0663_10555; 3-hydroxyacyl-CoA dehydrogenase / enoyl-CoA hydratase / 3-hydroxybutyryl-CoA epimerase: J0663_11545.
(19) (S)-3-Hydroxyoctanoyl-CoA <=> 3-Oxooctanoyl-CoA. (S)-3-Hydroxyoctanoyl-CoA + NAD+ <=> 3-Oxooctanoyl-CoA + NADH + H+ (R04745, EC 1.1.1.35). Catalysed by 3-hydroxyacyl-CoA dehydrogenase / enoyl-CoA hydratase / 3-hydroxybutyryl-CoA epimerase: J0663_11545.
(20) 3-Oxooctanoyl-CoA <=> Hexanoyl-CoA + Acetyl-CoA. Reaction R04747. No gene is listed for this step.
(21) Hexanoyl-CoA => trans-Hex-2-enoyl-CoA. Hexanoyl-CoA + FAD <=> trans-Hex-2-enoyl-CoA + FADH2 (R04751, EC 1.3.8.1, 1.3.8.7). Catalysed by butyryl-CoA dehydrogenase: J0663_28600; acyl-CoA dehydrogenase: J0663_08230, J0663_29180.
(22) trans-Hex-2-enoyl-CoA <=> (S)-Hydroxyhexanoyl-CoA. (S)-Hydroxyhexanoyl-CoA <=> trans-Hex-2-enoyl-CoA + H2O (R04749, EC 4.2.1.17). Catalysed by enoyl-CoA hydratase: J0663_10555; 3-hydroxyacyl-CoA dehydrogenase / enoyl-CoA hydratase / 3-hydroxybutyryl-CoA epimerase: J0663_11545.
(23) (S)-Hydroxyhexanoyl-CoA <=> 3-Oxohexanoyl-CoA. (S)-Hydroxyhexanoyl-CoA + NAD+ <=> 3-Oxohexanoyl-CoA + NADH + H+ (R04748, EC 1.1.1.35). Catalysed by 3-hydroxyacyl-CoA dehydrogenase / enoyl-CoA hydratase / 3-hydroxybutyryl-CoA epimerase: J0663_11545.
(24) 3-Oxohexanoyl-CoA <=> Butanoyl-CoA + Acetyl-CoA. Acetyl-CoA + Butanoyl-CoA <=> CoA + 3-Oxohexanoyl-CoA (R01177, EC 2.3.1.9). Catalysed by acetyl-CoA C-acetyltransferase: J0663_08100, J0663_11540, J0663_25050, J0663_28595.
(25) Butanoyl-CoA <=> Crotonoyl-CoA. Butanoyl-CoA + FAD <=> FADH2 + Crotonoyl-CoA (R01175, EC 1.3.8.1, 1.3.8.7). Catalysed by butyryl-CoA dehydrogenase: J0663_28600; acyl-CoA dehydrogenase: J0663_08230, J0663_29180.
(26) Crotonoyl-CoA <=> (S)-3-Hydroxybutanoyl-CoA. (S)-3-Hydroxybutanoyl-CoA <=> Crotonoyl-CoA + H2O (R03026, EC 4.2.1.17). Catalysed by enoyl-CoA hydratase: J0663_10555; 3-hydroxyacyl-CoA dehydrogenase / enoyl-CoA hydratase / 3-hydroxybutyryl-CoA epimerase: J0663_11545.
(27) (S)-3-Hydroxybutanoyl-CoA <=> Acetoacetyl-CoA. (S)-3-Hydroxybutanoyl-CoA + NAD+ <=> Acetoacetyl-CoA + NADH + H+ (R01975, EC 1.1.1.35). Catalysed by 3-hydroxyacyl-CoA dehydrogenase / enoyl-CoA hydratase / 3-hydroxybutyryl-CoA epimerase: J0663_11545.
(28) Acetoacetyl-CoA <=> Acetyl-CoA. 2 Acetyl-CoA <=> CoA + Acetoacetyl-CoA (R00238, EC 2.3.1.9). Catalysed by acetyl-CoA C-acetyltransferase: J0663_08100, J0663_11540, J0663_25050, J0663_28595.

## Reaction sequence 3 (genes listed for only part of it)
(1) Acetyl-CoA => Malonyl-CoA. ATP + Acetyl-CoA + HCO3- <=> ADP + Orthophosphate + Malonyl-CoA (R00742, EC 6.4.1.2). Catalysed by acetyl-CoA carboxylase, biotin carboxylase subunit: accC (J0663_18360), J0663_29490; acetyl-CoA carboxylase carboxyl transferase subunit beta: J0663_08775; acetyl-CoA carboxylase biotin carboxyl carrier protein: J0663_18365, J0663_29495.
(2) Malonyl-CoA => Malonyl-[acyl-carrier protein]. Malonyl-CoA + Acyl-carrier protein <=> CoA + Malonyl-[acyl-carrier protein] (R01626, EC 2.3.1.39). Catalysed by [acyl-carrier-protein] S-malonyltransferase: fabD (J0663_16145).
(3) From the substrate of step 1: Acetyl-CoA => Acetyl-[acyl-carrier protein]. Reaction R01624. No gene is listed for this step.
(4) Acetyl-[acyl-carrier protein] + Malonyl-[acyl-carrier protein] => Acetoacetyl-[acp]. Reaction R04355 (fabB, J0663_28835, fabF, J0663_21970, J0663_21975), as in step 1 of reaction sequence 1.
- Alternative to steps 3-4: Acetyl-CoA + Malonyl-[acyl-carrier protein] => Acetoacetyl-[acp]. Acetyl-CoA + Malonyl-[acyl-carrier protein] <=> Acetoacetyl-[acp] + CoA + CO2 (R10707, EC 2.3.1.180). Catalysed by 3-oxoacyl-[acyl-carrier-protein] synthase III: J0663_16600.

## Further reactions
- Hexadecanoic acid => Palmitoyl-CoA. ATP + Hexadecanoic acid + CoA <=> AMP + Palmitoyl-CoA + Diphosphate (R01280, EC 6.2.1.3). Catalysed by long-chain-fatty-acid---CoA ligase: J0663_11135.
- Hexadecanoyl-[acp] => 3-Oxostearoyl-[acp]. Hexadecanoyl-[acp] + Malonyl-[acyl-carrier protein] <=> 3-Oxostearoyl-[acp] + Acyl-carrier protein + CO2 (R07762, EC 2.3.1.179, 2.3.1.41). Catalysed by 3-oxoacyl-[acyl-carrier-protein] synthase I: fabB, J0663_28835; 3-oxoacyl-[acyl-carrier-protein] synthase II: fabF, J0663_21970, J0663_21975.
- 3-Oxostearoyl-[acp] => (3R)-3-Hydroxyoctadecanoyl-[acyl-carrier protein]. 3-Oxostearoyl-[acp] + NADPH + H+ <=> (3R)-3-Hydroxyoctadecanoyl-[acyl-carrier protein] + NADP+ (R07763, EC 1.1.1.100). Catalysed by 3-oxoacyl-[acyl-carrier protein] reductase: J0663_02845, J0663_04495, J0663_07275, J0663_13920, J0663_15350, fabG, J0663_22330, J0663_24755, J0663_25835, J0663_27880, J0663_29965.
- (3R)-3-Hydroxyoctadecanoyl-[acyl-carrier protein] => (2E)-Octadecenoyl-[acp]. (3R)-3-Hydroxyoctadecanoyl-[acyl-carrier protein] <=> (2E)-Octadecenoyl-[acp] + H2O (R07764, EC 2.3.1.-, 4.2.1.-). Catalysed by 3-hydroxyacyl-[acyl-carrier-protein] dehydratase: fabZ, J0663_21980.
- (2E)-Octadecenoyl-[acp] => Octadecanoyl-[acyl-carrier protein]. (2E)-Octadecenoyl-[acp] + NADH + H+ <=> Octadecanoyl-[acyl-carrier protein] + NAD+ (R07765, EC 1.3.1.9). Catalysed by enoyl-[acyl-carrier protein] reductase I: fabI.

The pathway described above: Fatty acid metabolism - Rhizobium lentis
KEGG pathway rln01212
Class: Pathway map

## Modules complete in this genome
- beta-Oxidation, acyl-CoA synthesis (M00086)
- Fatty acid biosynthesis, elongation (M00083)

## Related pathways
- Citrate cycle (TCA cycle)
